Carbohydrate Metabolism in an organism or community that the file does not name
Subsystem of GCF_019125695.1 (pascalaldo/bigg_models_data), a genome-scale metabolic model of an organism or community that the file does not name. It holds 8 reactions and 9 genes.
The model file names no subsystems; reactions are grouped by the subsystem or pathway that their identifiers have in BiGG, VMH, KEGG or MetaCyc, so a group may be only a fragment of its pathway.

1. 6-phospho-beta-galactosidase
   H2O + Lactose-6-phosphate ⇌ D-Galactose 6-phosphate + Beta-D-Glucose  (cytosol)
   Genes: CLOINNGCF_019125695_09215

2. Arbutin 6-phosphate glucohydrolase
   Arbutin 6-phosphate + H2O → Beta D glucose 6 phosphate + Hydroquinone  (cytosol)
   Genes: CLOINNGCF_019125695_13385

3. Arabino-3-hexulose-6-P Isomerase
   D-Fructose 6-phosphate → Arabino-3-hexulose-6-P  (cytosol)
   Genes: CLOINNGCF_019125695_01575

4. Ribulose-5-P Synthetase
   Arabino-3-hexulose-6-P → Formaldehyde + D-Ribulose 5-phosphate  (cytosol)
   Genes: CLOINNGCF_019125695_02695

5. N-acetyl-D-mannosamine kinase
   N-Acetyl-D-mannosamine + ATP → N-Acetyl-D-mannosamine 6-phosphate + ADP + H+  (cytosol)
   Genes: CLOINNGCF_019125695_18980

6. Aldose 1-epimerase, EC 5.1.3.3
   Alpha D-glucose ⇌ D-Glucose  (cytosol)
   Genes: CLOINNGCF_019125695_01265

7. Phosphoglycolate phosphatase
   2-Phosphoglycolate + H2O → Glycolate + Phosphate  (cytosol)
   Genes: CLOINNGCF_019125695_19190 or CLOINNGCF_019125695_19890

8. Ribokinase reversible
   ATP + D-Ribose → ADP + Alpha-D-Ribose 5-phosphate + H+  (cytosol)
   Genes: CLOINNGCF_019125695_06995

Genes: CLOINNGCF_019125695_09215, CLOINNGCF_019125695_13385, CLOINNGCF_019125695_01575, CLOINNGCF_019125695_18980, CLOINNGCF_019125695_01265, CLOINNGCF_019125695_19190, CLOINNGCF_019125695_19890, CLOINNGCF_019125695_06995, CLOINNGCF_019125695_02695